Nucleotide sugar metabolism in Helicobacter pylori HP116Bi
Subsystem of AGORA2 Helicobacter pylori HP116Bi, a genome-scale metabolic model of Helicobacter pylori HP116Bi, version 2.01. It holds 4 reactions and 3 genes.
Reactions are grouped by the subsystem they have in other AGORA2 strains.

1. GTP:alpha-D-glucose-1-phosphate guanylyltransferase
   D-Glucose 1-phosphate + GTP + H+ => GDP-glucose + Diphosphate  (cytoplasm)
   Genes: WP_001981988.1 or HMPREF1437_RS09770

2. Glucose-1-Phosphate Thymidylyltransferase, EC 2.7.7.24
   dTTP + D-Glucose 1-phosphate + H+ => dTDP-glucose(2-) + Diphosphate  (cytoplasm)

3. DTDPglucose 4, 6-Dehydratase, EC 4.2.1.46
   dTDP-glucose(2-) => dTDP-4-dehydro-6-deoxy-alpha-D-glucose(2-) + H2O  (cytoplasm)

4. UDP-4-amino-4-deoxy-L-arabinose--oxoglutarate aminotransferase
   L-glutamate + UDP-4-ketopentose <=> 2-Oxoglutarate + UDP-4-amino-4-deoxy-L-arabinose  (cytoplasm)
   Genes: WP_001982085.1